ABC transporters - Colwellia sp. Arc7-D
KEGG pathway cola02010
Organism: Colwellia sp. Arc7-D (Prokaryotes > Bacteria > other Gammaproteobacteria > Colwellia)
Projected from a reference pathway through KEGG orthologs, so not all of it need apply to this organism.
Only part of this genome's gene assignments is listed here.
Class: Environmental Information Processing > Membrane transport

Interactions and regulation (reference wiring, genes placed by orthology):
Key: -> activation, -| inhibition, => induced expression, =| repressed expression, --- binding, -+- dissociation, ..> indirect effect, -/- lost interaction, ... state change.
Orthophosphate is linked to pstA (relation type not given)
Fe3+ is linked to DBO93_16220 [afuB] (relation type not given)
Molybdate is linked to the complex of modC + modB + modA (relation type not given)
Lipoprotein is linked to the complex of lolD + DBO93_12895 [lolC_E_F] (relation type not given)
Lipopolysaccharide is linked to lptF (relation type not given)
Heme is linked to ccmB (relation type not given)
L-Valine/L-Leucine/L-Isoleucine is linked to DBO93_13995 [livK] (relation type not given)
Phospholipid is linked to the complex of DBO93_04150 [mlaC] + mlaD (relation type not given)

Genes:
DBO93_13995: hypothetical protein [K01999]
DBO93_16220: iron ABC transporter permease [K02011]
modC (DBO93_15280): molybdate transport system ATP-binding protein [K02017; EC 7.3.2.5]
modB (DBO93_15275): molybdate transport system permease protein [K02018]
modA (DBO93_15270): molybdate transport system substrate-binding protein [K02020]
pstA (DBO93_14530): phosphate transport system permease protein [K02038]
mlaD (DBO93_16830): phospholipid/cholesterol/gamma-HCH transport system substrate-binding protein [K02067]
ccmB (DBO93_15935): heme exporter protein B [K02194]
ccmD (DBO93_15945): heme exporter protein D [K02196]
lptF (DBO93_15895): lipopolysaccharide export system permease protein [K07091]
DBO93_04150: toluene tolerance protein [K07323]
DBO93_12895: lipoprotein-releasing ABC transporter permease subunit [K09808]
lolD (DBO93_12890): lipoprotein-releasing system ATP-binding protein [K09810; EC 7.6.2.-]
ftsE (DBO93_18235): cell division transport system ATP-binding protein [K09812]
msbA (DBO93_12870): ATP-binding cassette, subfamily B, bacterial MsbA [K11085; EC 7.5.2.6]
